One subsystem of AGORA2 Escherichia sp 1 1 43, a genome-scale metabolic model of Escherichia sp 1 1 43, version 2.01: 7 reactions and 7 genes.

reaction | equation | compartment | EC | gene rule | PMID
(5-Glutamyl)-peptide:amino-acid 5-glutamyltransferase | L-3-Cyanoalanine + L-glutamate + proton <-> gamma-Glutamyl-beta-cyanoalanine + Water | cytosol | 2.3.2.2 | 457400.3.peg.1493 | -
(5-Glutamyl)-peptide:amino-acid 5-glutamyltransferase | L-3-Cyanoalanine + L-glutamate + 2 proton -> gamma-Glutamyl-3-aminopropiononitrile + Carbon dioxide + Water | cytosol | 2.3.2.2 | 457400.3.peg.1493 | -
Alanyl Aminopeptidase (Cys-Gly) | L-cysteinylglycine + Water -> L-cysteine + Glycine | cytosol | 3.4.11.1, 3.4.11.2, 3.4.11.23, 3.4.13.-, 3.4.13.18 | 457400.3.peg.15 or 457400.3.peg.250 or 457400.3.peg.544 | -
Gamma-Glutamylcysteine Synthetase | ATP + L-cysteine + L-glutamate -> ADP + gamma-L-Glutamyl-L-cysteine + proton + hydrogenphosphate | cytosol | 6.3.2.2 | 457400.3.peg.671 | -
Glutathione Synthetase | ATP + gamma-L-Glutamyl-L-cysteine + Glycine -> ADP + Reduced glutathione + proton + hydrogenphosphate | cytosol | 6.3.2.3 | 457400.3.peg.1292 | -
glutathione disulfide reductase | 2 Reduced glutathione + Nicotinamide adenine dinucleotide phosphate <-> Oxidized glutathione + proton + Nicotinamide adenine dinucleotide phosphate - reduced | cytosol | 1.8.1.7 | 457400.3.peg.1549 | -
Gamma-glutamyltransferase | L-cysteinylglycine + L-glutamate -> Reduced glutathione + Water | cytosol | 2.3.2.2 | 457400.3.peg.1493 | -

Subsystem: Glutathione metabolism